TRUNC_100 (petemeng/metagenomics-best-practices): 2-methylcitrate cycle I
Organism: an organism or community that the file does not name
4 reactions and 2 genes.

1. Propanoate:CoA ligase (AMP-forming), EC 6.2.1.17
   ATP + CoA + Propionate -> H+ + AMP + PPi + Propionyl-CoA  (cytosol)
   Genes: TRUNC_100__k141_3299_3

2. ATP:propanoate adenylyltransferase, EC 6.2.1.17
   ATP + Propionate -> PPi + Propionyladenylate  (cytosol)
   Genes: TRUNC_100__k141_3299_3

3. Propionyladenylate:CoA propionyltransferase, EC 6.2.1.17
   CoA + Propionyladenylate -> H+ + AMP + Propionyl-CoA  (cytosol)
   Genes: TRUNC_100__k141_3299_3

4. (2S,3R)-3-Hydroxybutane-1,2,3-tricarboxylate hydro-lyase, EC 4.2.1.99
   Methylisocitrate <-> H2O + cis-2-Methylaconitate  (cytosol)
   Genes: TRUNC_100__k141_29181_40